EMBL GEMs Leptotrichia goodfellowii DSM 19756: genome-scale metabolic model of Leptotrichia goodfellowii DSM 19756
Built automatically with CarveMe from the RefSeq genome (Machado et al. 2018, PMID 30192979).

The model has 1337 reactions, 1017 metabolites and 480 genes. Metabolites by compartment: cytosol 694, periplasm 164, extracellular space 159.
The model file names no subsystems; reactions are grouped by the subsystem or pathway that their identifiers have in BiGG, VMH, KEGG or MetaCyc, so a group may be only a fragment of its pathway.

Subsystems (reactions, genes):
- Exchange and demand reactions: 162, 0
- Cell Envelope Biosynthesis: 120, 30
- Transport, Inner Membrane: 112, 33
- Glycerophospholipid metabolism: 87, 10
- Transport: 87, 78
- Alternate Carbon Metabolism: 83, 69
- Cofactor and Prosthetic Group Biosynthesis: 79, 48
- Nucleotide Salvage Pathway: 76, 32
- Transport, Outer Membrane Porin: 67, 3
- Lipopolysaccharide Biosynthesis / Recycling: 46, 21
- Transport, extracellular: 33, 17
- Methionine Metabolism: 22, 12
- Glycolysis / Gluconeogenesis: 22, 25
- Purine and Pyrimidine Biosynthesis: 21, 15
- Membrane Lipid Metabolism: 17, 4
- Inorganic Ion Transport and Metabolism: 17, 7
- Valine, leucine, and isoleucine metabolism: 16, 11
- Arginine and proline metabolism: 16, 8
- Threonine and Lysine Metabolism: 14, 15
- Cysteine Metabolism: 13, 9
- Reactions with no subsystem: 13, 10
- Tyrosine, Tryptophan, and Phenylalanine Metabolism: 13, 10
- Murein Recycling: 11, 6
- Transport, Outer Membrane: 10, 2
- Folate Metabolism: 10, 4
- Pyruvate metabolism: 9, 10
- Pentose phosphate pathway: 9, 10
- Glycine and Serine Metabolism: 8, 9
- 4 hydroxyphenylacetate catabolism: 7, 1
- Amino acids and related molecules: 7, 4
- Alanine and Aspartate Metabolism: 7, 8
- Methylglyoxal Metabolism: 6, 5
- Carbohydrates and related molecules: 6, 4
- Sterol Biosynthesis: 6, 3
- Aromatic Compound degradation: 5, 1
- Murein Biosynthesis: 4, 3
- Pyrimidine metabolism: 4, 3
- Starch and sucrose metabolism: 4, 3
- Anaplerotic Reactions: 4, 4
- Nucleotide Metabolism: 3, 2
- Nucleotides: 3, 1
- Nitrogen metabolism: 3, 1
- Fatty Acid Metabolism: 3, 0
- Folate biosynthesis: 3, 0
- Glutamate metabolism: 3, 3
- Glycine, serine, alanine, and threonine metabolism: 3, 2
- Fatty acid synthesis: 3, 2
- Glycerolipid metabolism: 2, 2
- Sulfur metabolism: 2, 1
- Butanoate metabolism: 2, 1
- Oxidative Phosphorylation: 2, 4
- Riboflavin metabolism: 2, 2
- Energy Metabolism: 2, 0
- Glyoxylate and dicarboxylate metabolism: 2, 1
- Citric Acid Cycle: 2, 1
- NAD Metabolism: 2, 2
- Biomass and maintenance functions: 2, 3
- Gluconeogenesis: 2, 1
- Glycogen and sucrose metabolism: 2, 1
- 1 2 Propanediol Catabolism: 1, 0
- Urea cycle and metabolism of amino groups: 1, 1
- Fatty Acid Degradation: 1, 1
- Vitamins & Cofactor Biosynthesis: 1, 1
- Thiamine metabolism: 1, 0
- IMP Biosynthesis: 1, 1
- Purine metabolism: 1, 1
- ARG transport: 1, 1
- Alternate Carbon and Nitrogen source, Amines and Polyamines Metabolism: 1, 1
- Secondary transporters: 1, 0
- Galactose metabolism: 1, 1
- Putative Transporters: 1, 0
- DGLU transport: 1, 0
- Lipids: 1, 2
- Fatty acid elongation: 1, 2
- Laminarine Metabolism: 1, 1
- Nicotinate and nicotinamide metabolism: 1, 1
- Nitrite metabolism: 1, 1
- Arabinogalactan biosynthesis: 1, 1
- Amino Acid Metabolism: 1, 1
- TCA cycle: 1, 1
- Vitamins and Cofactor Biosynthesis: 1, 0
- Nucleotides and nucleic acids: 1, 0
- Histidine metabolism: 1, 1
- Vitamin B6 metabolism: 1, 0
- Raffinose Metabolism: 1, 2
- Pentose and glucuronate interconversions: 1, 0
- Alanine, aspartate and glutamate metabolism: 1, 1
- Oxidoreduction of electron transfer metabolites: 1, 1
- FUM transport: 1, 0
- Lipopolysaccharide biosynthesis: 1, 1
- Cofactor and Prosthetic Group Metabolism: 1, 4
- ATP-driven transport: 1, 5
- Nucleotide interconversion: 1, 0
- Tryptophan metabolism: 1, 1
- Aromatic Compounds Degradation, Toluene Pathway: 1, 0

Biomass reaction Biomass reaction: 0.000215957 10-Formyltetrahydrofolate + 0.497466 L-Alanine + 0.000215957 S-Adenosyl-L-methionine + 0.286451 L-Arginine + 0.233442 L-Asparagine + 0.233442 L-Aspartate + 52.4155 ATP + 0.00504062 Calcium + 0.00504062 Chloride + 0.000557809 Coenzyme A + 9.68419e-05 Co2+ + 0.129292 CTP + 0.000686609 Cu2+ + 0.0886878 L-Cysteine + 0.0253397 DATP + 0.0261638 DCTP + 0.0261638 DGTP + 0.0253397 DTTP + 0.000215957 Flavin adenine dinucleotide oxidized + 0.00650293 Fe2+ + 0.00756142 Fe3+ + 0.254849 L-Glutamine + 0.254849 L-Glutamate + 0.59329 Glycine + 0.208303 GTP + 47.0666 H2O + 0.0917461 L-Histidine + 0.281354 L-Isoleucine + 0.189029 Potassium + 0.436303 L-Leucine + 0.332324 L-Lysine + 0.148832 L-Methionine + 0.00840103 Magnesium + 0.000215957 5,10-Methylenetetrahydrofolate + 0.000669178 Mn2+ + 9.68419e-05 Menaquinol 8 + 0.00177318 Nicotinamide adenine dinucleotide + 0.000432883 Nicotinamide adenine dinucleotide phosphate + 0.179414 L-Phenylalanine + 0.214074 L-Proline + 0.000215957 Pyridoxal 5'-phosphate + 0.000215957 Riboflavin + 0.208977 L-Serine + 0.004201 Sulfate + 0.000215957 5,6,7,8-Tetrahydrofolate + 0.000215957 Thiamine diphosphate + 0.245675 L-Threonine + 0.0550478 L-Tryptophan + 0.133541 L-Tyrosine + 0.0968419 Undecaprenyl-diphospho-N-acetylmuramoyl-(N-acetylglucosamine)-L-ala-D-glu-meso-2,6-diaminopimeloyl-D-ala-D-ala + 0.139553 UTP + 0.409798 L-Valine + 0.000330231 Zinc => 52.2462 ADP + 52.2462 H+ + 52.242 Phosphate + 0.749462 Diphosphate